Lysine degradation in Lactiplantibacillus plantarum
Subsystem of Lactobacillus plantarum strain TMW 1.277 (Tjmoutinho/Lactobacillus), a genome-scale metabolic model of Lactiplantibacillus plantarum. It holds 3 reactions and 2 genes.
The model file names no subsystems; reactions are grouped by the subsystem or pathway that their identifiers have in BiGG, VMH, KEGG or MetaCyc, so a group may be only a fragment of its pathway.

- L-3-Aminobutyryl-CoA <-> NH3 + H+ + Crotonyl-CoA in the cytosol. L-3-Aminobutyryl-CoA ammonia-lyase (EC 4.3.1.14), encoded by 1590_._470_._peg_._2333.
- 2-Oxo-6-aminocaproate -> H2O + H+ + delta1-Piperideine-2-carboxylate in the cytosol. 6-Amino-2-oxohexanoate cyclation, no gene assigned.
- H2O + NADP + Lysopine <-> NADPH + Pyruvate + L-Lysine + H+ in the cytosol. N2-(D-1-carboxylethyl)-L-lysine:NADP+ oxidoreductase (L-lysine-forming) (EC 1.5.1.16), encoded by 1590_._470_._peg_._507.

Genes: 1590_._470_._peg_._2333, 1590_._470_._peg_._507